Pathway: Sulfur cycle - Blochmannia endosymbiont of Polyrhachis (Hedomyrma) turneri 675
KEGG pathway bed01320
Organism: Blochmannia endosymbiont of Polyrhachis (Hedomyrma) turneri 675 (Prokaryotes > Bacteria > Enterobacteria > Blochmanniella)
Projected from a reference pathway through KEGG orthologs, so not all of it need apply to this organism.
Class: Pathway map

Sulfur is one of the six most common chemical elements CHNOPS that constitute living organisms. This map shows a biogeochemical cycle of sulfur compounds and how different microorganisms are responsible for chemical transformations under different environments including atmospheric, hydrospheric and lithospheric environments. Details of chemical reactions and responsible enzymes are shown in map00920 for Sulfur metabolism. Here chemical transformations are represented by KEGG modules, including sulfur reduction from elemental sulfur to hydrogen sulfide by sulfur-reducing bacteria and archaea, sulfide oxidation from hydrogen sulfide to elemental sulfur by sulfur-oxidizing phototrophs, sulfur oxidataion from thiosulfate to sulfate by sulfur-oxidizing chemotrophs, dissimilatory sulfate reduction by sulfate-reducing bacteria and archaea, and assimilatory sulfate reduction by both prokaryotes and eukaryotes excluding animals.

Assimilatory sulfate reduction, sulfate => H2S (module M00176, complete in this genome)
(1) Sulfate => Adenylyl sulfate. ATP + Sulfate <=> Diphosphate + Adenylyl sulfate (R00529, EC 2.7.7.4). Catalysed by sulfate adenylyltransferase subunit 1: cysN (BTURN675_158); sulfate adenylyltransferase subunit 2: cysD (BTURN675_157).
(2) Adenylyl sulfate => 3'-Phosphoadenylyl sulfate. ATP + Adenylyl sulfate <=> ADP + 3'-Phosphoadenylyl sulfate (R00509, EC 2.7.1.25). Catalysed by adenylylsulfate kinase: cysC (BTURN675_159).
(3) 3'-Phosphoadenylyl sulfate => Sulfite. Thioredoxin + 3'-Phosphoadenylyl sulfate <=> Thioredoxin disulfide + Sulfite + Adenosine 3',5'-bisphosphate (R02021, EC 1.8.4.8). Catalysed by phosphoadenosine phosphosulfate reductase: cysH (BTURN675_155).
(4) Sulfite => Hydrogen sulfide. Hydrogen sulfide + 3 NADP+ + 3 H2O <=> Sulfite + 3 NADPH + 3 H+ (R00858, EC 1.8.1.2). Catalysed by sulfite reductase (NADPH) flavoprotein alpha-component: cysJ (BTURN675_153); sulfite reductase (NADPH) hemoprotein beta-component: cysI (BTURN675_154).

Further reactions
  Hydrogen sulfide => L-Cysteine. O-Acetyl-L-serine + Hydrogen sulfide <=> L-Cysteine + Acetate (R00897, EC 2.5.1.47). Catalysed by cysteine synthase: cysK (BTURN675_504).

Modules complete in this genome
  Cysteine biosynthesis, serine => cysteine (M00021)
  Assimilatory sulfate reduction, sulfate => H2S (M00176)
